Glycine, serine, alanine, and threonine metabolism in Blautia nov ERR1203955
Subsystem of AGORA2 Blautia nov ERR1203955, a genome-scale metabolic model of Blautia nov ERR1203955, version 2.01. It holds 13 reactions and 14 genes.

reaction | equation | compartment | EC | gene rule | PMID
aspartate kinase, irreversible | L-aspartate + ATP → 4-Phospho-L-aspartate + ADP | cytosol | - | ERR1203955.contigs.RAST.CDS.1110 or ERR1203955.contigs.RAST.CDS.2128 | -
aspartate-semialdehyde dehydrogenase | L-Aspartate 4-semialdehyde + NADP+ + phosphate ⇌ 4-Phospho-L-aspartate + H+ + NADPH | cytosol | 1.2.1.11 | ERR1203955.contigs.RAST.CDS.2669 | -
glycine hydroxymethyltransferase | L-serine + 5,6,7,8-Tetrahydrofolate → Glycine + H2O + 5,10-Methylenetetrahydrofolate | cytosol | - | - | -
homoserine dehydrogenase (NADH) | L-homoserine + NAD+ ⇌ L-Aspartate 4-semialdehyde + H+ + NADH | cytosol | 1.1.1.3 | ERR1203955.contigs.RAST.CDS.1231 or ERR1203955.contigs.RAST.CDS.2129 | -
homoserine dehydrogenase (NADPH) | L-homoserine + NADP+ ⇌ L-Aspartate 4-semialdehyde + H+ + NADPH | cytosol | 1.1.1.3 | ERR1203955.contigs.RAST.CDS.1231 or ERR1203955.contigs.RAST.CDS.2129 | -
homoserine kinase | ATP + L-homoserine → ADP + H+ + O-phosphonato-L-homoserine(2-) | cytosol | 2.7.1.39 | ERR1203955.contigs.RAST.CDS.79 | -
Threonine Synthase | H2O + O-phosphonato-L-homoserine(2-) → phosphate + L-threonine | cytosol | 4.2.3.1 | ERR1203955.contigs.RAST.CDS.3121 | -
Threonine aldolase | L-threonine → Acetaldehyde + Glycine | cytosol | - | ERR1203955.contigs.RAST.CDS.961 | -
L-threonine dehydrogenase | NAD+ + L-threonine → L-2-amino-3-oxobutanoic acid + H+ + NADH | cytosol | 1.1.1.103 | ERR1203955.contigs.RAST.CDS.1821 or ERR1203955.contigs.RAST.CDS.2060 | -
L-Threonine Deaminase | L-threonine → 2-Oxobutanoate + Ammonium | cytosol | 4.3.1.19 | ERR1203955.contigs.RAST.CDS.2774 | -
3-Phospho-D-glycerateNAD+ 2-oxidoreductase | 3-Phospho-D-glycerate + NAD+ ⇌ 3-phosphonatooxypyruvate(3-) + H+ + NADH | cytosol | 1.1.1.95 | ERR1203955.contigs.RAST.CDS.2639 | -
Phosphoserine Transaminase | 3-phosphonatooxypyruvate(3-) + L-glutamate → 2-Oxoglutarate + O-Phospho-L-serine | cytosol | 2.6.1.52 | ERR1203955.contigs.RAST.CDS.2638 | -
serine-pyruvate aminotransferase | Pyruvate + L-serine ⇌ L-alanine + 3-hydroxypyruvate | cytosol | 2.6.1.51 | unknown gene and ERR1203955.contigs.RAST.CDS.1926 | -

Genes: ERR1203955.contigs.RAST.CDS.2669, ERR1203955.contigs.RAST.CDS.1110, ERR1203955.contigs.RAST.CDS.2128, ERR1203955.contigs.RAST.CDS.1231, ERR1203955.contigs.RAST.CDS.2129, ERR1203955.contigs.RAST.CDS.79, ERR1203955.contigs.RAST.CDS.2639, ERR1203955.contigs.RAST.CDS.2638, ERR1203955.contigs.RAST.CDS.1926, ERR1203955.contigs.RAST.CDS.961, ERR1203955.contigs.RAST.CDS.1821, ERR1203955.contigs.RAST.CDS.2060, ERR1203955.contigs.RAST.CDS.2774, ERR1203955.contigs.RAST.CDS.3121